One subsystem of AGORA2 Staphylococcus aureus subsp aureus str JKD6009, a genome-scale metabolic model of Staphylococcus aureus subsp aureus str JKD6009, version 2.01: 9 reactions and 14 genes.

1. Acetyl Coenzyme A C-Acetyltransferase, EC 2.3.1.9
   2 Acetyl-CoA <-> Acetoacetyl-CoA + CoA  (cytosol)
   Genes: (SA009_RS13585 or SA009_RS03915 or SA009_RS09570) or (SA009_RS13585 or SA009_RS09570)

2. anthranilate synthase, EC 4.1.3.27
   chorismate + L-glutamine -> anthranilate + L-glutamate + H+ + Pyruvate  (cytosol)
   Genes: 546343.3.617_2.peg or 546343.3.618_1.peg

3. anthranilate phosphoribosyltransferase, EC 2.4.2.18
   anthranilate + 5-Phospho-alpha-D-ribose 1-diphosphate -> Diphosphate + N-(5-Phospho-D-ribosyl)anthranilate  (cytosol)
   Genes: 546343.3.616_5.peg

4. phosphoribosylanthranilate isomerase, EC 5.3.1.24
   N-(5-Phospho-D-ribosyl)anthranilate <-> 1-(2-Carboxyphenylamino)-1-deoxy-D-ribulose 5-phosphate  (cytosol)
   Genes: 546343.3.614_6.peg

5. indole-3-glycerol-phosphate synthase, EC 4.1.1.48
   1-(2-Carboxyphenylamino)-1-deoxy-D-ribulose 5-phosphate + H+ -> C-(3-Indolyl)-glycerol 3-phosphate + CO2 + H2O  (cytosol)
   Genes: 546343.3.615_9.peg

6. tryptophan synthase (indoleglycerol phosphate), EC 4.2.1.20
   C-(3-Indolyl)-glycerol 3-phosphate + L-serine -> Glyceraldehyde 3-phosphate + H2O + L-tryptophan  (cytosol)
   Genes: 546343.3.612_10.peg or 546343.3.613_11.peg

7. (1S,2R)-1-C-(indol-3-yl)glycerol 3-phosphate, EC 4.2.1.20
   C-(3-Indolyl)-glycerol 3-phosphate <-> Glyceraldehyde 3-phosphate + Indole  (cytosol)
   Genes: SA009_RS03060 and SA009_RS03065

8. tryptophan synthase (indole), EC 4.2.1.122, 4.2.1.20
   Indole + L-serine -> H2O + L-tryptophan  (cytosol)
   Genes: SA009_RS03060 and SA009_RS03065

9. anthranilate synthase 2, EC 4.1.3.27
   chorismate + Ammonium -> anthranilate + H2O + H+ + Pyruvate  (cytosol)
   Genes: SA009_RS03085 and SA009_RS03090

Subsystem: Tryptophan metabolism